Transport, Inner Membrane in an organism or community that the file does not name (part 2 of 2)
Subsystem of lane121s003979_bin.1.s (franciscozorrilla/soil_auxo), a genome-scale metabolic model of an organism or community that the file does not name. It holds 179 reactions and 94 genes.
The model file names no subsystems; reactions are grouped by the subsystem or pathway that their identifiers have in BiGG, VMH, KEGG or MetaCyc, so a group may be only a fragment of its pathway.

97. Maltose transport via ABC system (periplasm), EC 3.6.3.19
   ATP [cytosol] + H2O [cytosol] + Maltose [periplasm] → ADP [cytosol] + H+ [cytosol] + Maltose [cytosol] + Phosphate [cytosol]
   Genes: NODE_12_length_155152_cov_92_551920_94 or NODE_3_length_299480_cov_109_566891_205

98. Malate transport via proton symport (3 H) (periplasm)
   3 H+ [periplasm] + L-Malate [periplasm] → 3 H+ [cytosol] + L-Malate [cytosol]
   Genes: NODE_16_length_83651_cov_126_154809_57

99. Cytosine transport in via proton symport  periplasm
   5-Methylcytosine [periplasm] + H+ [periplasm] → 5-Methylcytosine [cytosol] + H+ [cytosol]

100. L-methionine transport via ABC system (periplasm)
   ATP [cytosol] + H2O [cytosol] + L-Methionine [periplasm] → ADP [cytosol] + H+ [cytosol] + L-Methionine [cytosol] + Phosphate [cytosol]
   Genes: (NODE_11_length_179706_cov_127_741417_13 and NODE_25_length_37233_cov_128_312628_23) or (NODE_25_length_37233_cov_128_312628_23 and NODE_25_length_37233_cov_128_312628_24) or (NODE_11_length_179706_cov_127_741417_13 and NODE_25_length_37233_cov_128_312628_23 and NODE_25_length_37233_cov_128_312628_24)

101. Methanesulfonate transport via ABC system (periplasm)
   ATP [cytosol] + H2O [cytosol] + Methanesulfonate [periplasm] → ADP [cytosol] + H+ [cytosol] + Methanesulfonate [cytosol] + Phosphate [cytosol]
   Genes: NODE_11_length_179706_cov_127_741417_174 or NODE_11_length_179706_cov_127_741417_175 or NODE_4_length_297329_cov_126_931085_57 or (NODE_11_length_179706_cov_127_741417_174 and NODE_16_length_83651_cov_126_154809_63)

102. Nitrogen exchange, diffusion (periplasm)
   Nitrogen [periplasm] ⇌ Nitrogen [cytosol]

103. Nickel transport out via antiport (periplasm)
   H+ [periplasm] + Potassium [periplasm] + Nickel [cytosol] → H+ [cytosol] + Potassium [cytosol] + Nickel [periplasm]
   Genes: NODE_10_length_185256_cov_122_146728_2 or NODE_1_length_1346747_cov_118_252067_1174 or (NODE_10_length_185256_cov_122_146728_2 and NODE_1_length_1346747_cov_118_252067_1031) or (NODE_1_length_1346747_cov_118_252067_1031 and NODE_1_length_1346747_cov_118_252067_1174)

104. Ornithine transport via ABC system (periplasm), EC 3.6.3.21
   ATP [cytosol] + H2O [cytosol] + Ornithine [periplasm] → ADP [cytosol] + H+ [cytosol] + Ornithine [cytosol] + Phosphate [cytosol]
   Genes: NODE_27_length_32207_cov_109_276315_15

105. Oxalate:Formate antiporter (periplasm)
   Formate [cytosol] + Oxalate [periplasm] ⇌ Formate [periplasm] + Oxalate [cytosol]
   Genes: NODE_9_length_197135_cov_97_784292_95

106. Phosphatidate transport via ABC system (n-C12:0, periplasm)
   ATP [cytosol] + H2O [cytosol] + 1,2-didodecanoyl-sn-glycerol 3-phosphate [cytosol] → ADP [cytosol] + H+ [cytosol] + 1,2-didodecanoyl-sn-glycerol 3-phosphate [periplasm] + Phosphate [cytosol]
   Genes: NODE_19_length_79972_cov_123_466199_68 or NODE_5_length_282610_cov_126_462452_60

107. Phosphatidate transport via ABC system (n-C14:0, periplasm)
   ATP [cytosol] + H2O [cytosol] + 1,2-ditetradecanoyl-sn-glycerol 3-phosphate [cytosol] → ADP [cytosol] + H+ [cytosol] + 1,2-ditetradecanoyl-sn-glycerol 3-phosphate [periplasm] + Phosphate [cytosol]
   Genes: NODE_19_length_79972_cov_123_466199_68 or NODE_5_length_282610_cov_126_462452_60

108. Phosphatidate transport via ABC system (n-C14:1, periplasm)
   ATP [cytosol] + H2O [cytosol] + 1,2-ditetradec-7-enoyl-sn-glycerol 3-phosphate [cytosol] → ADP [cytosol] + H+ [cytosol] + 1,2-ditetradec-7-enoyl-sn-glycerol 3-phosphate [periplasm] + Phosphate [cytosol]
   Genes: NODE_19_length_79972_cov_123_466199_68 or NODE_5_length_282610_cov_126_462452_60

109. Phosphatidate transport via ABC system (n-C16:0, periplasm)
   ATP [cytosol] + H2O [cytosol] + 1,2-dihexadecanoyl-sn-glycerol 3-phosphate [cytosol] → ADP [cytosol] + H+ [cytosol] + 1,2-dihexadecanoyl-sn-glycerol 3-phosphate [periplasm] + Phosphate [cytosol]
   Genes: NODE_19_length_79972_cov_123_466199_68 or NODE_5_length_282610_cov_126_462452_60

110. Phosphatidate transport via ABC system (n-C16:1, periplasm)
   ATP [cytosol] + H2O [cytosol] + 1,2-dihexadec-9-enoyl-sn-glycerol 3-phosphate [cytosol] → ADP [cytosol] + H+ [cytosol] + 1,2-dihexadec-9-enoyl-sn-glycerol 3-phosphate [periplasm] + Phosphate [cytosol]
   Genes: NODE_19_length_79972_cov_123_466199_68 or NODE_5_length_282610_cov_126_462452_60

111. Phosphatidate transport via ABC system (n-C18:0, periplasm)
   ATP [cytosol] + H2O [cytosol] + 1,2-dioctadecanoyl-sn-glycerol 3-phosphate [cytosol] → ADP [cytosol] + H+ [cytosol] + 1,2-dioctadecanoyl-sn-glycerol 3-phosphate [periplasm] + Phosphate [cytosol]
   Genes: NODE_19_length_79972_cov_123_466199_68 or NODE_5_length_282610_cov_126_462452_60

112. Phosphatidate transport via ABC system (n-C18:1, periplasm)
   ATP [cytosol] + H2O [cytosol] + 1,2-dioctadec-11-enoyl-sn-glycerol 3-phosphate [cytosol] → ADP [cytosol] + H+ [cytosol] + 1,2-dioctadec-11-enoyl-sn-glycerol 3-phosphate [periplasm] + Phosphate [cytosol]
   Genes: NODE_19_length_79972_cov_123_466199_68 or NODE_5_length_282610_cov_126_462452_60

113. Phosphatidylethanolamine transport via ABC system (n-C12:0, periplasm)
   ATP [cytosol] + H2O [cytosol] + Phosphatidylethanolamine (didodecanoyl, n-C12:0) [cytosol] → ADP [cytosol] + H+ [cytosol] + Phosphatidylethanolamine (didodecanoyl, n-C12:0) [periplasm] + Phosphate [cytosol]
   Genes: NODE_19_length_79972_cov_123_466199_68 or NODE_5_length_282610_cov_126_462452_60

114. Phosphatidylethanolamine transport via ABC system (n-C14:0, periplasm)
   ATP [cytosol] + H2O [cytosol] + Phosphatidylethanolamine (ditetradecanoyl, n-C14:0) [cytosol] → ADP [cytosol] + H+ [cytosol] + Phosphatidylethanolamine (ditetradecanoyl, n-C14:0) [periplasm] + Phosphate [cytosol]
   Genes: NODE_19_length_79972_cov_123_466199_68 or NODE_5_length_282610_cov_126_462452_60

115. Phosphatidylethanolamine transport via ABC system (n-C14:1, periplasm)
   ATP [cytosol] + H2O [cytosol] + Phosphatidylethanolamine (ditetradec-7-enoyl, n-C14:1) [cytosol] → ADP [cytosol] + H+ [cytosol] + Phosphatidylethanolamine (ditetradec-7-enoyl, n-C14:1) [periplasm] + Phosphate [cytosol]
   Genes: NODE_19_length_79972_cov_123_466199_68 or NODE_5_length_282610_cov_126_462452_60

116. Phosphatidylethanolamine transport via ABC system (n-C16:0, periplasm)
   ATP [cytosol] + H2O [cytosol] + Phosphatidylethanolamine (dihexadecanoyl, n-C16:0) [cytosol] → ADP [cytosol] + H+ [cytosol] + Phosphatidylethanolamine (dihexadecanoyl, n-C16:0) [periplasm] + Phosphate [cytosol]
   Genes: NODE_19_length_79972_cov_123_466199_68 or NODE_5_length_282610_cov_126_462452_60

117. Phosphatidylethanolamine transport via ABC system (n-C16:1, periplasm)
   ATP [cytosol] + H2O [cytosol] + Phosphatidylethanolamine (dihexadec-9enoyl, n-C16:1) [cytosol] → ADP [cytosol] + H+ [cytosol] + Phosphatidylethanolamine (dihexadec-9enoyl, n-C16:1) [periplasm] + Phosphate [cytosol]
   Genes: NODE_19_length_79972_cov_123_466199_68 or NODE_5_length_282610_cov_126_462452_60

118. Phosphatidylethanolamine transport via ABC system (n-C18:0, periplasm)
   ATP [cytosol] + H2O [cytosol] + Phosphatidylethanolamine (dioctadecanoyl, n-C18:0) [cytosol] → ADP [cytosol] + H+ [cytosol] + Phosphatidylethanolamine (dioctadecanoyl, n-C18:0) [periplasm] + Phosphate [cytosol]
   Genes: NODE_19_length_79972_cov_123_466199_68 or NODE_5_length_282610_cov_126_462452_60

119. Phosphatidylethanolamine transport via ABC system (n-C18:1, periplasm)
   ATP [cytosol] + H2O [cytosol] + Phosphatidylethanolamine (dioctadec-11-enoyl, n-C18:1) [cytosol] → ADP [cytosol] + H+ [cytosol] + Phosphatidylethanolamine (dioctadec-11-enoyl, n-C18:1) [periplasm] + Phosphate [cytosol]
   Genes: NODE_19_length_79972_cov_123_466199_68 or NODE_5_length_282610_cov_126_462452_60

120. Phosphatidylglycerol transport via ABC system (n-C12:0, periplasm)
   ATP [cytosol] + H2O [cytosol] + Phosphatidylglycerol (didodecanoyl, n-C12:0) [cytosol] → ADP [cytosol] + H+ [cytosol] + Phosphatidylglycerol (didodecanoyl, n-C12:0) [periplasm] + Phosphate [cytosol]
   Genes: NODE_19_length_79972_cov_123_466199_68 or NODE_5_length_282610_cov_126_462452_60

121. Phosphatidylglycerol transport via ABC system (n-C14:0, periplasm)
   ATP [cytosol] + H2O [cytosol] + Phosphatidylglycerol (ditetradecanoyl, n-C14:0) [cytosol] → ADP [cytosol] + H+ [cytosol] + Phosphatidylglycerol (ditetradecanoyl, n-C14:0) [periplasm] + Phosphate [cytosol]
   Genes: NODE_19_length_79972_cov_123_466199_68 or NODE_5_length_282610_cov_126_462452_60

122. Phosphatidylglycerol transport via ABC system (n-C14:1, periplasm)
   ATP [cytosol] + H2O [cytosol] + Phosphatidylglycerol (ditetradec-7-enoyl, n-C14:1) [cytosol] → ADP [cytosol] + H+ [cytosol] + Phosphatidylglycerol (ditetradec-7-enoyl, n-C14:1) [periplasm] + Phosphate [cytosol]
   Genes: NODE_19_length_79972_cov_123_466199_68 or NODE_5_length_282610_cov_126_462452_60

123. Phosphatidylglycerol transport via ABC system (n-C16:0, periplasm)
   ATP [cytosol] + H2O [cytosol] + Phosphatidylglycerol (dihexadecanoyl, n-C16:0) [cytosol] → ADP [cytosol] + H+ [cytosol] + Phosphatidylglycerol (dihexadecanoyl, n-C16:0) [periplasm] + Phosphate [cytosol]
   Genes: NODE_19_length_79972_cov_123_466199_68 or NODE_5_length_282610_cov_126_462452_60

124. Phosphatidylglycerol transport via ABC system (n-C16:1, periplasm)
   ATP [cytosol] + H2O [cytosol] + Phosphatidylglycerol (dihexadec-9-enoyl, n-C16:1) [cytosol] → ADP [cytosol] + H+ [cytosol] + Phosphatidylglycerol (dihexadec-9-enoyl, n-C16:1) [periplasm] + Phosphate [cytosol]
   Genes: NODE_19_length_79972_cov_123_466199_68 or NODE_5_length_282610_cov_126_462452_60

125. Phosphatidylglycerol transport via ABC system (n-C18:0, periplasm)
   ATP [cytosol] + H2O [cytosol] + Phosphatidylglycerol (dioctadecanoyl, n-C18:0) [cytosol] → ADP [cytosol] + H+ [cytosol] + Phosphatidylglycerol (dioctadecanoyl, n-C18:0) [periplasm] + Phosphate [cytosol]
   Genes: NODE_19_length_79972_cov_123_466199_68 or NODE_5_length_282610_cov_126_462452_60

126. Phosphatidylglycerol transport via ABC system (n-C18:1, periplasm)
   ATP [cytosol] + H2O [cytosol] + Phosphatidylglycerol (dioctadec-11-enoyl, n-C18:1) [cytosol] → ADP [cytosol] + H+ [cytosol] + Phosphatidylglycerol (dioctadec-11-enoyl, n-C18:1) [periplasm] + Phosphate [cytosol]
   Genes: NODE_19_length_79972_cov_123_466199_68 or NODE_5_length_282610_cov_126_462452_60

127. Phosphatidylglycerophosphate transport via ABC system (n-C12:0, periplasm)
   ATP [cytosol] + H2O [cytosol] + Phosphatidylglycerophosphate (didodecanoyl, n-C12:0) [cytosol] → ADP [cytosol] + H+ [cytosol] + Phosphatidylglycerophosphate (didodecanoyl, n-C12:0) [periplasm] + Phosphate [cytosol]
   Genes: NODE_19_length_79972_cov_123_466199_68 or NODE_5_length_282610_cov_126_462452_60

128. Phosphatidylglycerophosphate transport via ABC system (n-C14:0, periplasm)
   ATP [cytosol] + H2O [cytosol] + Phosphatidylglycerophosphate (ditetradecanoyl, n-C14:0) [cytosol] → ADP [cytosol] + H+ [cytosol] + Phosphatidylglycerophosphate (ditetradecanoyl, n-C14:0) [periplasm] + Phosphate [cytosol]
   Genes: NODE_19_length_79972_cov_123_466199_68 or NODE_5_length_282610_cov_126_462452_60

129. Phosphatidylglycerophosphate transport via ABC system (n-C14:1, periplasm)
   ATP [cytosol] + H2O [cytosol] + Phosphatidylglycerophosphate (ditetradec-7-enoyl, n-C14:1) [cytosol] → ADP [cytosol] + H+ [cytosol] + Phosphatidylglycerophosphate (ditetradec-7-enoyl, n-C14:1) [periplasm] + Phosphate [cytosol]
   Genes: NODE_19_length_79972_cov_123_466199_68 or NODE_5_length_282610_cov_126_462452_60

130. Phosphatidylglycerophosphate transport via ABC system (n-C16:0, periplasm)
   ATP [cytosol] + H2O [cytosol] + Phosphatidylglycerophosphate (dihexadecanoyl, n-C16:0) [cytosol] → ADP [cytosol] + H+ [cytosol] + Phosphatidylglycerophosphate (dihexadecanoyl, n-C16:0) [periplasm] + Phosphate [cytosol]
   Genes: NODE_19_length_79972_cov_123_466199_68 or NODE_5_length_282610_cov_126_462452_60

131. Phosphatidylglycerophosphate transport via ABC system (n-C16:1, periplasm)
   ATP [cytosol] + H2O [cytosol] + Phosphatidylglycerophosphate (dihexadec-9-enoyl, n-C16:1) [cytosol] → ADP [cytosol] + H+ [cytosol] + Phosphatidylglycerophosphate (dihexadec-9-enoyl, n-C16:1) [periplasm] + Phosphate [cytosol]
   Genes: NODE_19_length_79972_cov_123_466199_68 or NODE_5_length_282610_cov_126_462452_60

132. Phosphatidylglycerophosphate transport via ABC system (n-C18:0, periplasm)
   ATP [cytosol] + H2O [cytosol] + Phosphatidylglycerophosphate (dioctadecanoyl, n-C18:0) [cytosol] → ADP [cytosol] + H+ [cytosol] + Phosphatidylglycerophosphate (dioctadecanoyl, n-C18:0) [periplasm] + Phosphate [cytosol]
   Genes: NODE_19_length_79972_cov_123_466199_68 or NODE_5_length_282610_cov_126_462452_60

133. Phosphatidylglycerophosphate transport via ABC system (n-C18:1, periplasm)
   ATP [cytosol] + H2O [cytosol] + Phosphatidylglycerophosphate (dioctadec-11-enoyl, n-C18:1) [cytosol] → ADP [cytosol] + H+ [cytosol] + Phosphatidylglycerophosphate (dioctadec-11-enoyl, n-C18:1) [periplasm] + Phosphate [cytosol]
   Genes: NODE_19_length_79972_cov_123_466199_68 or NODE_5_length_282610_cov_126_462452_60

134. Pantothenate sodium symporter (periplasm)
   Sodium [periplasm] + (R)-Pantothenate [periplasm] → Sodium [cytosol] + (R)-Pantothenate [cytosol]
   Genes: NODE_1_length_1346747_cov_118_252067_107

135. Na+/Propionate symporter (periplasm)
   Sodium [periplasm] + Propionate (n-C3:0) [periplasm] → Sodium [cytosol] + Propionate (n-C3:0) [cytosol]

136. Propanol transport in via proton symport (periplasm)
   H+ [periplasm] + 1-Propanol [periplasm] → H+ [cytosol] + 1-Propanol [cytosol]

137. L-Prolinylglycine (Pro-Gly) transport via ABC system (periplasm)
   ATP [cytosol] + H2O [cytosol] + L-Prolinylglycine [periplasm] → ADP [cytosol] + H+ [cytosol] + Phosphate [cytosol] + L-Prolinylglycine [cytosol]
   Genes: (NODE_11_length_179706_cov_127_741417_26 and NODE_4_length_297329_cov_126_931085_170) or (NODE_11_length_179706_cov_127_741417_26 and NODE_4_length_297329_cov_126_931085_170 and NODE_4_length_297329_cov_126_931085_230) or (NODE_11_length_179706_cov_127_741417_26 and NODE_4_length_297329_cov_126_931085_229 and NODE_4_length_297329_cov_126_931085_230)

138. Putrescine transport via ABC system (periplasm), EC 3.6.3.31
   ATP [cytosol] + H2O [cytosol] + Putrescine [periplasm] → ADP [cytosol] + H+ [cytosol] + Phosphate [cytosol] + Putrescine [cytosol]
   Genes: NODE_2_length_434209_cov_115_571879_139 or (NODE_2_length_434209_cov_115_571879_177 and NODE_2_length_434209_cov_115_571879_180) or (NODE_2_length_434209_cov_115_571879_140 and NODE_2_length_434209_cov_115_571879_178 and NODE_2_length_434209_cov_115_571879_180)

139. Putrescine transport in via proton symport
   H+ [periplasm] + Putrescine [periplasm] → H+ [cytosol] + Putrescine [cytosol]
   Genes: NODE_2_length_434209_cov_115_571879_107

140. Pyruvate reversible transport via proton symport (periplasm)
   H+ [periplasm] + Pyruvate [periplasm] → H+ [cytosol] + Pyruvate [cytosol]

141. D-ribose transport via ABC system (periplasm), EC 3.6.3.17
   ATP [cytosol] + H2O [cytosol] + D-Ribose [periplasm] → ADP [cytosol] + H+ [cytosol] + Phosphate [cytosol] + D-Ribose [cytosol]
   Genes: NODE_1_length_1346747_cov_118_252067_353 or NODE_1_length_1346747_cov_118_252067_354 or NODE_7_length_205084_cov_103_760355_191 or (NODE_12_length_155152_cov_92_551920_93 and NODE_7_length_205084_cov_103_760355_191) or (NODE_1_length_1346747_cov_118_252067_353 and NODE_7_length_205084_cov_103_760355_191)

142. Salmochelin S4 transport via ABC system periplasm
   ATP [cytosol] + H2O [cytosol] + Salmochelin-S4 [cytosol] → ADP [cytosol] + H+ [cytosol] + Phosphate [cytosol] + Salmochelin-S4 [periplasm]
   Genes: NODE_1_length_1346747_cov_118_252067_161

143. L-serine reversible transport via proton symport (periplasm)
   H+ [periplasm] + L-Serine [periplasm] → H+ [cytosol] + L-Serine [cytosol]
   Genes: NODE_29_length_30096_cov_101_443952_14

144. Shikimate transport in via proton symport (periplasm)
   H+ [periplasm] + Shikimate [periplasm] → H+ [cytosol] + Shikimate [cytosol]
   Genes: NODE_1_length_1346747_cov_118_252067_3

145. Sulfite transport via ABC system (periplasm)
   ATP [cytosol] + H2O [cytosol] + Sulfite [periplasm] → ADP [cytosol] + H+ [cytosol] + Phosphate [cytosol] + Sulfite [cytosol]
   Genes: NODE_2_length_434209_cov_115_571879_364 and NODE_2_length_434209_cov_115_571879_365 and NODE_2_length_434209_cov_115_571879_366 and NODE_2_length_434209_cov_115_571879_367

146. Sulfoacetate transport via ABC system (periplasm)
   ATP [cytosol] + H2O [cytosol] + Sulfoacetate [periplasm] → ADP [cytosol] + H+ [cytosol] + Phosphate [cytosol] + Sulfoacetate [cytosol]
   Genes: NODE_11_length_179706_cov_127_741417_174 or NODE_11_length_179706_cov_127_741417_175 or NODE_4_length_297329_cov_126_931085_57 or (NODE_11_length_179706_cov_127_741417_174 and NODE_16_length_83651_cov_126_154809_63)

147. D-tartrate transport via proton symport (3 H) (periplasm)
   3 H+ [periplasm] + D-tartrate [periplasm] → 3 H+ [cytosol] + D-tartrate [cytosol]
   Genes: NODE_16_length_83651_cov_126_154809_57

148. Taurine transport via ABC system (periplasm), EC 3.6.3.36
   ATP [cytosol] + H2O [cytosol] + Taurine [periplasm] → ADP [cytosol] + H+ [cytosol] + Phosphate [cytosol] + Taurine [cytosol]
   Genes: NODE_11_length_179706_cov_127_741417_175 or (NODE_11_length_179706_cov_127_741417_175 and NODE_16_length_83651_cov_126_154809_60)

149. Thiocyanate transport via diffusion  periplasm to periplasm
   Thiocyanate [periplasm] ⇌ Thiocyanate [cytosol]
   Genes: none (spontaneous)

150. Thymidine transport in via proton symport (periplasm)
   H+ [periplasm] + Thymidine [periplasm] → H+ [cytosol] + Thymidine [cytosol]
   Genes: NODE_5_length_282610_cov_126_462452_146 or NODE_5_length_282610_cov_126_462452_147

151. Thiamine transport via ABC system (periplasm)
   ATP [cytosol] + H2O [cytosol] + Thiamin [periplasm] → ADP [cytosol] + H+ [cytosol] + Phosphate [cytosol] + Thiamin [cytosol]
   Genes: NODE_13_length_150714_cov_132_147500_69

152. L-threonine transport via ABC system (periplasm)
   ATP [cytosol] + H2O [cytosol] + L-Threonine [periplasm] → ADP [cytosol] + H+ [cytosol] + Phosphate [cytosol] + L-Threonine [cytosol]
   Genes: NODE_3_length_299480_cov_109_566891_138 or (NODE_3_length_299480_cov_109_566891_138 and NODE_3_length_299480_cov_109_566891_140)

153. Uridine transport in via proton symport (periplasm)
   H+ [periplasm] + Uridine [periplasm] → H+ [cytosol] + Uridine [cytosol]
   Genes: NODE_5_length_282610_cov_126_462452_146

154. L-valine transport via ABC system (periplasm)
   ATP [cytosol] + H2O [cytosol] + L-Valine [periplasm] → ADP [cytosol] + H+ [cytosol] + Phosphate [cytosol] + L-Valine [cytosol]
   Genes: NODE_3_length_299480_cov_109_566891_138 or (NODE_3_length_299480_cov_109_566891_138 and NODE_3_length_299480_cov_109_566891_140) or (NODE_3_length_299480_cov_109_566891_137 and NODE_3_length_299480_cov_109_566891_138 and NODE_3_length_299480_cov_109_566891_139)

155. L-valine reversible transport via proton symport (periplasm)
   H+ [periplasm] + L-Valine [periplasm] → H+ [cytosol] + L-Valine [cytosol]
   Genes: NODE_8_length_201890_cov_113_324588_52

156. D-xylose transport via ABC system (periplasm)
   ATP [cytosol] + H2O [cytosol] + D-Xylose [periplasm] → ADP [cytosol] + H+ [cytosol] + Phosphate [cytosol] + D-Xylose [cytosol]
   Genes: NODE_1_length_1346747_cov_118_252067_354

157. Zinc transport out via antiport (periplasm)
   H+ [periplasm] + Potassium [periplasm] + Zinc [cytosol] → H+ [cytosol] + Potassium [cytosol] + Zinc [periplasm]
   Genes: NODE_10_length_185256_cov_122_146728_2 or NODE_1_length_1346747_cov_118_252067_1174 or (NODE_10_length_185256_cov_122_146728_2 and NODE_1_length_1346747_cov_118_252067_1031) or (NODE_1_length_1346747_cov_118_252067_1031 and NODE_1_length_1346747_cov_118_252067_1174)

158. L-alanine transport via ABC system (periplasm)
   L-Alanine [periplasm] + ATP [cytosol] + H2O [cytosol] → ADP [cytosol] + L-Alanine [cytosol] + H+ [cytosol] + Phosphate [cytosol]
   Genes: NODE_3_length_299480_cov_109_566891_138 or (NODE_3_length_299480_cov_109_566891_138 and NODE_3_length_299480_cov_109_566891_140)

159. L-alanine export via facilited diffusion
   L-Alanine [cytosol] → L-Alanine [periplasm]

160. L-alanine transport in via proton symport (periplasm)
   L-Alanine [periplasm] + H+ [periplasm] → L-Alanine [cytosol] + H+ [cytosol]
   Genes: NODE_1_length_1346747_cov_118_252067_32

161. L-arabinose transport via ABC system (periplasm), EC 3.6.3.17
   L-Arabinose [periplasm] + ATP [cytosol] + H2O [cytosol] → ADP [cytosol] + L-Arabinose [cytosol] + H+ [cytosol] + Phosphate [cytosol]
   Genes: NODE_1_length_1346747_cov_118_252067_354

162. L-arabinose transport via proton antiport (periplasm)
   L-Arabinose [cytosol] + H+ [periplasm] → L-Arabinose [periplasm] + H+ [cytosol]
   Genes: NODE_5_length_282610_cov_126_462452_141

163. Arsenate reversible transport via symport (periplasm)
   Arsenate [periplasm] + H+ [periplasm] → Arsenate [cytosol] + H+ [cytosol]

164. Arsenate transporter via sodium antiport (periplasm)
   Arsenate [cytosol] + Sodium [periplasm] → Arsenate [periplasm] + Sodium [cytosol]
   Genes: NODE_3_length_299480_cov_109_566891_112

165. Chromate transport via ABC system (periplasm)
   ATP [cytosol] + Chromate [periplasm] + H2O [cytosol] → ADP [cytosol] + Chromate [cytosol] + H+ [cytosol] + Phosphate [cytosol]
   Genes: NODE_2_length_434209_cov_115_571879_364 and NODE_2_length_434209_cov_115_571879_365 and NODE_2_length_434209_cov_115_571879_366 and NODE_2_length_434209_cov_115_571879_367

166. Chromate transport out via proton antiport (cytoplasm to periplasm)
   Chromate [cytosol] + H+ [periplasm] → Chromate [periplasm] + H+ [cytosol]
   Genes: NODE_7_length_205084_cov_103_760355_8

167. D-arabinose transport via proton symport (periplasm)
   D Arabinose [periplasm] + H+ [periplasm] → D Arabinose [cytosol] + H+ [cytosol]

168. D-arabinose transport via proton antiport (periplasm)
   D Arabinose [cytosol] + H+ [periplasm] → D Arabinose [periplasm] + H+ [cytosol]
   Genes: NODE_5_length_282610_cov_126_462452_141

169. Glycine betaine transport via ABC system (periplasm)
   ATP [cytosol] + Glycine betaine [periplasm] + H2O [cytosol] → ADP [cytosol] + Glycine betaine [cytosol] + H+ [cytosol] + Phosphate [cytosol]
   Genes: NODE_1_length_1346747_cov_118_252067_227 and NODE_24_length_38479_cov_125_888027_29

170. Glycine betaine transport via proton antiport (periplasm)
   Glycine betaine [cytosol] + H+ [periplasm] → Glycine betaine [periplasm] + H+ [cytosol]

171. Glutathione export via ABC system (cytoplasm to periplasm)
   ATP [cytosol] + Reduced glutathione [cytosol] + H2O [cytosol] → ADP [cytosol] + Reduced glutathione [periplasm] + H+ [cytosol] + Phosphate [cytosol]
   Genes: NODE_1_length_1346747_cov_118_252067_221 or (NODE_3_length_299480_cov_109_566891_148 and NODE_3_length_299480_cov_109_566891_149)

172. Reduced glutathione via ABC system (periplasm)
   ATP [cytosol] + Reduced glutathione [periplasm] + H2O [cytosol] → ADP [cytosol] + Reduced glutathione [cytosol] + H+ [cytosol] + Phosphate [cytosol]
   Genes: NODE_11_length_179706_cov_127_741417_61 and NODE_2_length_434209_cov_115_571879_267 and NODE_4_length_297329_cov_126_931085_229 and NODE_4_length_297329_cov_126_931085_230

173. L-lysine transport via ABC system (periplasm), EC 3.6.3.21
   ATP [cytosol] + H2O [cytosol] + L-Lysine [periplasm] → ADP [cytosol] + H+ [cytosol] + L-Lysine [cytosol] + Phosphate [cytosol]
   Genes: NODE_27_length_32207_cov_109_276315_15

174. L-lysine transport out via proton antiport (cytoplasm to periplasm)
   H+ [periplasm] + L-Lysine [cytosol] → H+ [cytosol] + L-Lysine [periplasm]
   Genes: NODE_9_length_197135_cov_97_784292_104

175. L-lysine transport in via proton symport (periplasm)
   H+ [periplasm] + L-Lysine [periplasm] → H+ [cytosol] + L-Lysine [cytosol]
   Genes: NODE_7_length_205084_cov_103_760355_75

176. Melibiose transport in via symport (periplasm)
   H+ [periplasm] + Melibiose [periplasm] → H+ [cytosol] + Melibiose [cytosol]

177. Melibiose transport in via antiport (periplasm)
   H+ [periplasm] + Melibiose [cytosol] → H+ [cytosol] + Melibiose [periplasm]
   Genes: NODE_5_length_282610_cov_126_462452_141

178. Spermidine transport via ABC system (periplasm), EC 3.6.3.31
   ATP [cytosol] + H2O [cytosol] + Spermidine [periplasm] → ADP [cytosol] + H+ [cytosol] + Phosphate [cytosol] + Spermidine [cytosol]
   Genes: NODE_2_length_434209_cov_115_571879_139 or (NODE_2_length_434209_cov_115_571879_177 and NODE_2_length_434209_cov_115_571879_180) or (NODE_2_length_434209_cov_115_571879_140 and NODE_2_length_434209_cov_115_571879_178 and NODE_2_length_434209_cov_115_571879_180)

179. Spermidine transport out via proton antiport (periplasm)
   H+ [periplasm] + Spermidine [cytosol] → H+ [cytosol] + Spermidine [periplasm]
   Genes: NODE_1_length_1346747_cov_118_252067_834